AGORA2 Enterobacter hormaechei YT2: Drug metabolism
Organism: Enterobacter hormaechei YT2
11 reactions and 2 genes.

1. 5-aminosalicylic acid acetylation (AC5ASAc)
   5-Aminosalicylic Acid (Mesalamine) + Acetyl-CoA → N-Acetyl-5-Aminosalicylic Acid + Coenzyme A  (cytosol)
   Genes: 1259823.3.1506_48.peg

2. Chloramphenicol Microbiota nitroreduction, periplasmatic (CAP_NRepp)
   Chloramphenicol [periplasm] + proton [cytosol] + Nicotinamide adenine dinucleotide phosphate - reduced [cytosol] ⇌ Water [cytosol] + Nicotinamide adenine dinucleotide phosphate [cytosol] + Nitrosochloramphenicol [periplasm]

3. Cytochrome Cbb3 oxidase (Ubiquinol), periplasmatic (CCOuqpp)
   4 proton [cytosol] + 0.5 O2 [cytosol] + Ubiquinol-8 [cytosol] → Water [cytosol] + 4 proton [periplasm] + Ubiquinone-8 [cytosol]

4. Clonazepam Microbiota nitroreduction, periplasmatic (CZP_NRepp)
   Clonazepam [periplasm] + 3 proton [cytosol] + 3 Nicotinamide adenine dinucleotide phosphate - reduced [cytosol] ⇌ 7-Aminoclonazepam [periplasm] + 2 Water [cytosol] + 3 Nicotinamide adenine dinucleotide phosphate [cytosol]

5. Cytosine Deaminase (5-Fluorocytosine) (FCSND)
   5-Fluorocytosine + Water + proton → 5-Fluorouracil + Ammonium  (cytosol)
   Genes: 1259823.3.3685.peg

6. H+/K+ Gastric/Non-Gastric P-ATPase And ABC ATPase, periplasmatic (HKtpp), EC 3.6.3.10, 3.6.3.12
   ATP [cytosol] + Water [cytosol] + potassium [periplasm] → ADP [cytosol] + proton [periplasm] + potassium [cytosol] + hydrogenphosphate [cytosol]

7. 5-aminosalicylic acid acetylation (ISNZDAc)
   Acetyl-CoA + Isoniazid ⇌ N-Acetylisoniazid + Coenzyme A  (cytosol)
   Genes: 1259823.3.1506_48.peg

8. Nitrazepam Microbiota nitroreduction, periplasmatic (NZP_NRepp)
   3 proton [periplasm] + 3 Nicotinamide adenine dinucleotide phosphate - reduced [cytosol] + Nitrazepam, Benzalin, Neozepam [periplasm] ⇌ 7-Amino Nitrozepam [periplasm] + 2 Water [periplasm] + 3 Nicotinamide adenine dinucleotide phosphate [cytosol]

9. Selenate reductase (2-demethylmenaquinone), periplasmatic (SELRdmqpp)
   2-Demethylmenaquinol 8 [cytosol] + selenate [periplasm] → 2-Demethylmenaquinone 8 [cytosol] + Water [periplasm] + selenite [periplasm]

10. Selenate reductase (Menaquinol), periplasmatic (SELRmqpp)
   Menaquinol 8 [cytosol] + selenate [periplasm] → Water [periplasm] + Menaquinone 8 [cytosol] + selenite [periplasm]

11. NAD(P) transhydrogenase, periplasmatic (THD2pp), EC 1.6.1.1
   2 proton [periplasm] + Nicotinamide adenine dinucleotide - reduced [cytosol] + Nicotinamide adenine dinucleotide phosphate [cytosol] → 2 proton [cytosol] + Nicotinamide adenine dinucleotide [cytosol] + Nicotinamide adenine dinucleotide phosphate - reduced [cytosol]